Pathway: Biosynthesis of secondary metabolites - Escherichia coli O145:H28 RM13516 (EHEC) (part 1 of 3)
KEGG pathway ecoh01110
Organism: Escherichia coli O145:H28 RM13516 (EHEC) (Prokaryotes > Bacteria > Enterobacteria > Escherichia)
Projected from a reference pathway through KEGG orthologs, so not all of it need apply to this organism.
Class: Pathway map

Heme biosynthesis, plants and bacteria, glutamate => heme (module M00121, complete in this genome)
1) L-Glutamate <=> L-Glutamyl-tRNA(Glu). tRNA(Glu) + L-Glutamate + ATP <=> L-Glutamyl-tRNA(Glu) + Diphosphate + AMP (R05578, EC 6.1.1.17). Catalysed by glutamyl-tRNA synthetase: gltX (ECRM13516_3087).
2) L-Glutamyl-tRNA(Glu) <=> (S)-4-Amino-5-oxopentanoate. L-Glutamyl-tRNA(Glu) + NADPH + H+ <=> (S)-4-Amino-5-oxopentanoate + tRNA(Glu) + NADP+ (R04109, EC 1.2.1.70). Catalysed by glutamyl-tRNA reductase: hemA (ECRM13516_1537).
3) (S)-4-Amino-5-oxopentanoate <=> 5-Aminolevulinate. 5-Aminolevulinate <=> (S)-4-Amino-5-oxopentanoate (R02272, EC 5.4.3.8). Catalysed by glutamate-1-semialdehyde 2,1-aminomutase: hemL (ECRM13516_0164).
4) 5-Aminolevulinate <=> Porphobilinogen. 2 5-Aminolevulinate <=> Porphobilinogen + 2 H2O (R00036, EC 4.2.1.24). Catalysed by porphobilinogen synthase: hemB (ECRM13516_0349).
5) Porphobilinogen <=> Hydroxymethylbilane. 4 Porphobilinogen + H2O <=> Hydroxymethylbilane + 4 Ammonia (R00084, EC 2.5.1.61). Catalysed by hydroxymethylbilane synthase: hemC (ECRM13516_4652).
6) Hydroxymethylbilane <=> Uroporphyrinogen III. Hydroxymethylbilane <=> Uroporphyrinogen III + H2O (R03165, EC 4.2.1.75). Catalysed by uroporphyrinogen-III synthase: hemD (ECRM13516_4651).
7) Uroporphyrinogen III <=> Coproporphyrinogen III. Uroporphyrinogen III <=> Coproporphyrinogen III + 4 CO2 (R03197, EC 4.1.1.37). Catalysed by uroporphyrinogen decarboxylase: hemE (ECRM13516_4854).
8) Coproporphyrinogen III <=> Protoporphyrinogen IX. Coproporphyrinogen III + Oxygen <=> Protoporphyrinogen IX + 2 CO2 + 2 H2O (R03220, EC 1.3.3.3). Catalysed by coproporphyrinogen III oxidase: hemF (ECRM13516_3122). Alternatively: Coproporphyrinogen III + 2 S-Adenosyl-L-methionine <=> Protoporphyrinogen IX + 2 CO2 + 2 L-Methionine + 2 5'-Deoxyadenosine (R06895, EC 1.3.98.3). Catalysed by oxygen-independent coproporphyrinogen III oxidase: hemN (ECRM13516_4719).
9) Protoporphyrinogen IX <=> Protoporphyrin. Protoporphyrinogen IX + 3 Quinone <=> Protoporphyrin + 3 Hydroquinone (R09489, EC 1.3.5.3). Catalysed by menaquinone-dependent protoporphyrinogen oxidase: hemG (ECRM13516_4701).
10) Protoporphyrin <=> Heme. Protoporphyrin + Fe2+ <=> Heme + 2 H+ (R00310, EC 4.98.1.1). Catalysed by protoporphyrin/coproporphyrin ferrochelatase: hemH (ECRM13516_0459).

Valine/isoleucine biosynthesis, pyruvate => valine / 2-oxobutanoate => isoleucine (module M00019, complete in this genome)
1) Pyruvate <=> (S)-2-Acetolactate. (S)-2-Acetolactate + CO2 <=> 2 Pyruvate (R00226, EC 2.2.1.6). Catalysed by acetolactate synthase I/II/III large subunit: ilvI (ECRM13516_0083), ilvB (ECRM13516_4524), ilvG (ECRM13516_4613); acetolactate synthase I/III small subunit: ilvH (ECRM13516_0084), ilvN (ECRM13516_4523); acetolactate synthase II small subunit: ilvM (ECRM13516_4614).
2) (S)-2-Acetolactate <=> 3-Hydroxy-3-methyl-2-oxobutanoic acid (R05071, EC 1.1.1.86). Catalysed by ketol-acid reductoisomerase: ilvC (ECRM13516_4619).
3) 3-Hydroxy-3-methyl-2-oxobutanoic acid <=> (R)-2,3-Dihydroxy-3-methylbutanoate. (R)-2,3-Dihydroxy-3-methylbutanoate + NADP+ <=> 3-Hydroxy-3-methyl-2-oxobutanoic acid + NADPH + H+ (R04440, EC 1.1.1.86). Catalysed by ketol-acid reductoisomerase: ilvC.
Alternative to steps 2-3: (S)-2-Acetolactate => (R)-2,3-Dihydroxy-3-methylbutanoate. (R)-2,3-Dihydroxy-3-methylbutanoate + NADP+ <=> (S)-2-Acetolactate + NADPH + H+ (R04439, EC 1.1.1.86). Catalysed by ketol-acid reductoisomerase: ilvC.
4) (R)-2,3-Dihydroxy-3-methylbutanoate <=> 3-Methyl-2-oxobutanoic acid. (R)-2,3-Dihydroxy-3-methylbutanoate <=> 3-Methyl-2-oxobutanoic acid + H2O (R04441, EC 4.2.1.9). Catalysed by dihydroxy-acid dehydratase: ilvD (ECRM13516_4616).
5) 3-Methyl-2-oxobutanoic acid <=> L-Valine. L-Valine + 2-Oxoglutarate <=> 3-Methyl-2-oxobutanoic acid + L-Glutamate (R01214, EC 2.6.1.42). Catalysed by branched-chain amino acid aminotransferase: ilvE (ECRM13516_4615).
6) New starting compound: 2-Oxobutanoate <=> (S)-2-Aceto-2-hydroxybutanoate. Pyruvate + 2-Oxobutanoate <=> (S)-2-Aceto-2-hydroxybutanoate + CO2 (R08648, EC 2.2.1.6). Catalysed by acetolactate synthase I/II/III large subunit: ilvI, ilvB, ilvG; acetolactate synthase I/III small subunit: ilvH, ilvN; acetolactate synthase II small subunit: ilvM.
7) (S)-2-Aceto-2-hydroxybutanoate <=> (R)-3-Hydroxy-3-methyl-2-oxopentanoate (R05069, EC 1.1.1.86). Catalysed by ketol-acid reductoisomerase: ilvC.
8) (R)-3-Hydroxy-3-methyl-2-oxopentanoate <=> (R)-2,3-Dihydroxy-3-methylpentanoate. (R)-2,3-Dihydroxy-3-methylpentanoate + NADP+ <=> (R)-3-Hydroxy-3-methyl-2-oxopentanoate + NADPH + H+ (R05068, EC 1.1.1.86). Catalysed by ketol-acid reductoisomerase: ilvC.
9) (R)-2,3-Dihydroxy-3-methylpentanoate <=> (S)-3-Methyl-2-oxopentanoic acid. (R)-2,3-Dihydroxy-3-methylpentanoate <=> (S)-3-Methyl-2-oxopentanoic acid + H2O (R05070, EC 4.2.1.9). Catalysed by dihydroxy-acid dehydratase: ilvD.
10) (S)-3-Methyl-2-oxopentanoic acid <=> L-Isoleucine. L-Isoleucine + 2-Oxoglutarate <=> (S)-3-Methyl-2-oxopentanoic acid + L-Glutamate (R02199, EC 2.6.1.42). Catalysed by branched-chain amino acid aminotransferase: ilvE.

Histidine biosynthesis, PRPP => histidine (module M00026, complete in this genome)
1) 5-Phospho-alpha-D-ribose 1-diphosphate <=> 1-(5-Phospho-D-ribosyl)-ATP. 1-(5-Phospho-D-ribosyl)-ATP + Diphosphate <=> ATP + 5-Phospho-alpha-D-ribose 1-diphosphate (R01071, EC 2.4.2.17). Catalysed by ATP phosphoribosyltransferase: hisG (ECRM13516_2608).
2) 1-(5-Phospho-D-ribosyl)-ATP <=> Phosphoribosyl-AMP. 1-(5-Phospho-D-ribosyl)-ATP + H2O <=> Phosphoribosyl-AMP + Diphosphate (R04035, EC 3.6.1.31). Catalysed by phosphoribosyl-AMP cyclohydrolase / phosphoribosyl-ATP pyrophosphohydrolase: hisI (ECRM13516_2615).
3) Phosphoribosyl-AMP <=> 5-(5-Phospho-D-ribosylaminoformimino)-1-(5-phosphoribosyl)-imidazole-4-carboxamide. Phosphoribosyl-AMP + H2O <=> 5-(5-Phospho-D-ribosylaminoformimino)-1-(5-phosphoribosyl)-imidazole-4-carboxamide (R04037, EC 3.5.4.19). Catalysed by phosphoribosyl-AMP cyclohydrolase / phosphoribosyl-ATP pyrophosphohydrolase: hisI.
4) 5-(5-Phospho-D-ribosylaminoformimino)-1-(5-phosphoribosyl)-imidazole-4-carboxamide <=> N-(5'-Phospho-D-1'-ribulosylformimino)-5-amino-1-(5''-phospho-D-ribosyl)-4-imidazolecarboxamide (R04640, EC 5.3.1.16). Catalysed by phosphoribosylformimino-5-aminoimidazole carboxamide ribotide isomerase: hisA (ECRM13516_2613).
5) N-(5'-Phospho-D-1'-ribulosylformimino)-5-amino-1-(5''-phospho-D-ribosyl)-4-imidazolecarboxamide <=> D-erythro-1-(Imidazol-4-yl)glycerol 3-phosphate. N-(5'-Phospho-D-1'-ribulosylformimino)-5-amino-1-(5''-phospho-D-ribosyl)-4-imidazolecarboxamide + L-Glutamine <=> D-erythro-1-(Imidazol-4-yl)glycerol 3-phosphate + 1-(5'-Phosphoribosyl)-5-amino-4-imidazolecarboxamide + L-Glutamate (R04558, EC 4.3.2.10). Catalysed by imidazole glycerol-phosphate synthase subunit HisF: hisF (ECRM13516_2614), wbeF (ECRM13516_2623); imidazole glycerol-phosphate synthase subunit HisH: hisH (ECRM13516_2612).
6) D-erythro-1-(Imidazol-4-yl)glycerol 3-phosphate <=> 3-(Imidazol-4-yl)-2-oxopropyl phosphate. D-erythro-1-(Imidazol-4-yl)glycerol 3-phosphate <=> 3-(Imidazol-4-yl)-2-oxopropyl phosphate + H2O (R03457, EC 4.2.1.19). Catalysed by imidazoleglycerol-phosphate dehydratase / histidinol-phosphatase: hisB (ECRM13516_2611).
7) 3-(Imidazol-4-yl)-2-oxopropyl phosphate <=> L-Histidinol phosphate. L-Histidinol phosphate + 2-Oxoglutarate <=> 3-(Imidazol-4-yl)-2-oxopropyl phosphate + L-Glutamate (R03243, EC 2.6.1.9). Catalysed by histidinol-phosphate aminotransferase: hisC (ECRM13516_2610).
8) L-Histidinol phosphate <=> L-Histidinol. L-Histidinol phosphate + H2O <=> L-Histidinol + Orthophosphate (R03013, EC 3.1.3.15). Catalysed by imidazoleglycerol-phosphate dehydratase / histidinol-phosphatase: hisB.
9) L-Histidinol <=> L-Histidinal. L-Histidinol + NAD+ <=> L-Histidinal + NADH + H+ (R03012, EC 1.1.1.23). Catalysed by histidinol dehydrogenase: hisD (ECRM13516_2609).
10) L-Histidinal <=> L-Histidine. L-Histidinal + H2O + NAD+ <=> L-Histidine + NADH + H+ (R01163, EC 1.1.1.23). Catalysed by histidinol dehydrogenase: hisD.

Riboflavin biosynthesis, plants and bacteria, GTP => riboflavin/FMN/FAD (module M00125, complete in this genome)
1) GTP <=> 2,5-Diamino-6-(5-phospho-D-ribosylamino)pyrimidin-4(3H)-one. GTP + 4 H2O <=> Formate + 2,5-Diamino-6-(5-phospho-D-ribosylamino)pyrimidin-4(3H)-one + 2 Orthophosphate (R00425, EC 3.5.4.25). Catalysed by GTP cyclohydrolase II: ribA (ECRM13516_1663).
2) 2,5-Diamino-6-(5-phospho-D-ribosylamino)pyrimidin-4(3H)-one <=> 5-Amino-6-(5'-phosphoribosylamino)uracil. 2,5-Diamino-6-(5-phospho-D-ribosylamino)pyrimidin-4(3H)-one + H2O <=> 5-Amino-6-(5'-phosphoribosylamino)uracil + Ammonia (R03459, EC 3.5.4.26). Catalysed by diaminohydroxyphosphoribosylaminopyrimidine deaminase / 5-amino-6-(5-phosphoribosylamino)uracil reductase: ribD (ECRM13516_0396).
3) 5-Amino-6-(5'-phosphoribosylamino)uracil <=> 5-Amino-6-(5'-phospho-D-ribitylamino)uracil. 5-Amino-6-(5'-phospho-D-ribitylamino)uracil + NADP+ <=> 5-Amino-6-(5'-phosphoribosylamino)uracil + NADPH + H+ (R03458, EC 1.1.1.193). Catalysed by diaminohydroxyphosphoribosylaminopyrimidine deaminase / 5-amino-6-(5-phosphoribosylamino)uracil reductase: ribD.
4) 5-Amino-6-(5'-phospho-D-ribitylamino)uracil <=> 5-Amino-6-(1-D-ribitylamino)uracil. 5-Amino-6-(5'-phospho-D-ribitylamino)uracil + H2O <=> 5-Amino-6-(1-D-ribitylamino)uracil + Orthophosphate (R07280, EC 3.1.3.104). Catalysed by FMN hydrolase / 5-amino-6-(5-phospho-D-ribitylamino)uracil phosphatase: ybjI (ECRM13516_0876); FMN hydrolase / 5-amino-6-(5-phospho-D-ribitylamino)uracil phosphatase: yigB (ECRM13516_4661).
5) New starting compound: D-Ribulose 5-phosphate <=> L-3,4-Dihydroxybutan-2-one 4-phosphate. D-Ribulose 5-phosphate <=> L-3,4-Dihydroxybutan-2-one 4-phosphate + Formate (R07281, EC 4.1.99.12). Catalysed by 3,4-dihydroxy 2-butanone 4-phosphate synthase: ribB (ECRM13516_3810).
6) 5-Amino-6-(1-D-ribitylamino)uracil + L-3,4-Dihydroxybutan-2-one 4-phosphate <=> 6,7-Dimethyl-8-(D-ribityl)lumazine. 5-Amino-6-(1-D-ribitylamino)uracil + L-3,4-Dihydroxybutan-2-one 4-phosphate <=> 6,7-Dimethyl-8-(D-ribityl)lumazine + 2 H2O + Orthophosphate (R04457, EC 2.5.1.78). Catalysed by 6,7-dimethyl-8-ribityllumazine synthase: ribH (ECRM13516_0397).
7) 6,7-Dimethyl-8-(D-ribityl)lumazine <=> Riboflavin. 2 6,7-Dimethyl-8-(D-ribityl)lumazine <=> Riboflavin + 5-Amino-6-(1-D-ribitylamino)uracil (R00066, EC 2.5.1.9). Catalysed by riboflavin synthase: ribE (ECRM13516_2059).
8) Riboflavin <=> FMN. ATP + Riboflavin <=> ADP + FMN (R00549, EC 2.7.1.26). Catalysed by riboflavin kinase / FMN adenylyltransferase: ribF (ECRM13516_0023).
9) FMN <=> FAD. ATP + FMN <=> Diphosphate + FAD (R00161, EC 2.7.7.2). Catalysed by riboflavin kinase / FMN adenylyltransferase: ribF.

Menaquinone biosynthesis, chorismate (+ polyprenyl-PP) => menaquinol (module M00116, complete in this genome)
1) Chorismate <=> Isochorismate (R01717, EC 5.4.4.2). Catalysed by isochorismate synthase: entC (ECRM13516_0559); menaquinone-specific isochorismate synthase: menF (ECRM13516_2967).
2) Isochorismate <=> 2-Succinyl-5-enolpyruvyl-6-hydroxy-3-cyclohexene-1-carboxylate. Isochorismate + 2-Oxoglutarate <=> 2-Succinyl-5-enolpyruvyl-6-hydroxy-3-cyclohexene-1-carboxylate + CO2 (R08165, EC 2.2.1.9). Catalysed by 2-succinyl-5-enolpyruvyl-6-hydroxy-3-cyclohexene-1-carboxylate synthase: menD (ECRM13516_2966).
3) 2-Succinyl-5-enolpyruvyl-6-hydroxy-3-cyclohexene-1-carboxylate <=> (1R,6R)-6-Hydroxy-2-succinylcyclohexa-2,4-diene-1-carboxylate. 2-Succinyl-5-enolpyruvyl-6-hydroxy-3-cyclohexene-1-carboxylate <=> (1R,6R)-6-Hydroxy-2-succinylcyclohexa-2,4-diene-1-carboxylate + Pyruvate (R08166, EC 4.2.99.20). Catalysed by 2-succinyl-6-hydroxy-2,4-cyclohexadiene-1-carboxylate synthase: yfbB (ECRM13516_2965).
4) (1R,6R)-6-Hydroxy-2-succinylcyclohexa-2,4-diene-1-carboxylate <=> 2-Succinylbenzoate. 2-Succinylbenzoate + H2O <=> (1R,6R)-6-Hydroxy-2-succinylcyclohexa-2,4-diene-1-carboxylate (R04031, EC 4.2.1.113). Catalysed by o-succinylbenzoate synthase: menC (ECRM13516_2963).
5) 2-Succinylbenzoate <=> 2-Succinylbenzoyl-CoA. ATP + 2-Succinylbenzoate + CoA <=> AMP + Diphosphate + 2-Succinylbenzoyl-CoA (R04030, EC 6.2.1.26). Catalysed by o-succinylbenzoate---CoA ligase: menE (ECRM13516_2962).
6) 2-Succinylbenzoyl-CoA <=> 1,4-Dihydroxy-2-naphthoyl-CoA. 2-Succinylbenzoyl-CoA <=> 1,4-Dihydroxy-2-naphthoyl-CoA + H2O (R07263, EC 4.1.3.36). Catalysed by naphthoate synthase: menB (ECRM13516_2964).
7) 1,4-Dihydroxy-2-naphthoyl-CoA <=> 1,4-Dihydroxy-2-naphthoate. 1,4-Dihydroxy-2-naphthoyl-CoA + H2O <=> 1,4-Dihydroxy-2-naphthoate + CoA (R07262, EC 3.1.2.28). Catalysed by 1,4-dihydroxy-2-naphthoyl-CoA hydrolase: ECRM13516_2084.
8) 1,4-Dihydroxy-2-naphthoate + all-trans-Polyprenyl diphosphate <=> Demethylmenaquinol. all-trans-Polyprenyl diphosphate + 1,4-Dihydroxy-2-naphthoate <=> Demethylmenaquinol + Diphosphate + CO2 (R10757, EC 2.5.1.74). Catalysed by 1,4-dihydroxy-2-naphthoate polyprenyltransferase: menA (ECRM13516_4782).
9) Demethylmenaquinol <=> Menaquinol. Demethylmenaquinol + S-Adenosyl-L-methionine <=> Menaquinol + S-Adenosyl-L-homocysteine (R09736, EC 2.1.1.163). Catalysed by demethylmenaquinone methyltransferase / 2-methoxy-6-polyprenyl-1,4-benzoquinol methylase: ubiE (ECRM13516_4686).

Ubiquinone biosynthesis, prokaryotes, chorismate (+ polyprenyl-PP) => ubiquinol (module M00117, complete in this genome)
1) Chorismate <=> 4-Hydroxybenzoate. 4-Hydroxybenzoate + Pyruvate <=> Chorismate (R01302, EC 4.1.3.40). Catalysed by chorismate lyase: ubiC (ECRM13516_4911).
2) 4-Hydroxybenzoate + all-trans-Polyprenyl diphosphate <=> 4-Hydroxy-3-polyprenylbenzoate. all-trans-Polyprenyl diphosphate + 4-Hydroxybenzoate <=> 4-Hydroxy-3-polyprenylbenzoate + Diphosphate (R05000, EC 2.5.1.39). Catalysed by 4-hydroxybenzoate polyprenyltransferase: ubiA (ECRM13516_4912).
3) 4-Hydroxy-3-polyprenylbenzoate <=> 2-Polyprenylphenol. 2-Polyprenylphenol + CO2 <=> 4-Hydroxy-3-polyprenylbenzoate (R04985, EC 4.1.1.98). Catalysed by 4-hydroxy-3-polyprenylbenzoate decarboxylase: yigC (ECRM13516_4694); flavin prenyltransferase: ubiX (ECRM13516_3012), ECRM13516_3456.
4) 2-Polyprenylphenol <=> 2-Polyprenyl-6-hydroxyphenol. 2-Polyprenylphenol + NADPH + H+ + Oxygen <=> 2-Polyprenyl-6-hydroxyphenol + NADP+ + H2O (R08768, EC 1.14.13.240). Catalysed by 2-polyprenylphenol 6-hydroxylase: visC (ECRM13516_3626).
5) 2-Polyprenyl-6-hydroxyphenol <=> 2-Polyprenyl-6-methoxyphenol. 2-Polyprenyl-6-hydroxyphenol + S-Adenosyl-L-methionine <=> 2-Polyprenyl-6-methoxyphenol + S-Adenosyl-L-homocysteine (R08769, EC 2.1.1.222). Catalysed by 2-polyprenyl-6-hydroxyphenyl methylase / 3-demethylubiquinone-9 3-methyltransferase: ubiG (ECRM13516_2930).
6) 2-Polyprenyl-6-methoxyphenol <=> 2-Methoxy-6-all-trans-polyprenyl-1,4-benzoquinol. 2-Polyprenyl-6-methoxyphenol + Oxygen <=> 2-Methoxy-6-all-trans-polyprenyl-1,4-benzoquinol + H2O (R12658, EC 1.14.13.-). Catalysed by 2-octaprenyl-6-methoxyphenol hydroxylase: ubiH (ECRM13516_3627).
7) 2-Methoxy-6-all-trans-polyprenyl-1,4-benzoquinol <=> 5-Methoxy-2-methyl-3-(all-trans-polyprenyl)benzene-1,4-diol. S-Adenosyl-L-methionine + 2-Methoxy-6-all-trans-polyprenyl-1,4-benzoquinol <=> S-Adenosyl-L-homocysteine + 5-Methoxy-2-methyl-3-(all-trans-polyprenyl)benzene-1,4-diol (R09737, EC 2.1.1.201). Catalysed by demethylmenaquinone methyltransferase / 2-methoxy-6-polyprenyl-1,4-benzoquinol methylase: ubiE.
8) 5-Methoxy-2-methyl-3-(all-trans-polyprenyl)benzene-1,4-diol <=> 3-Demethylubiquinol. 5-Methoxy-2-methyl-3-(all-trans-polyprenyl)benzene-1,4-diol + Reduced acceptor + Oxygen <=> 3-Demethylubiquinol + Acceptor + H2O (R12067, EC 1.14.99.60). Catalysed by 3-demethoxyubiquinol 3-hydroxylase: ubiF (ECRM13516_0633).
9) 3-Demethylubiquinol <=> Ubiquinol. S-Adenosyl-L-methionine + 3-Demethylubiquinol <=> S-Adenosyl-L-homocysteine + Ubiquinol (R12657, EC 2.1.1.64). Catalysed by 2-polyprenyl-6-hydroxyphenyl methylase / 3-demethylubiquinone-9 3-methyltransferase: ubiG.

C5 isoprenoid biosynthesis, non-mevalonate pathway (module M00096, complete in this genome)
1) D-Glyceraldehyde 3-phosphate + Pyruvate <=> 1-Deoxy-D-xylulose 5-phosphate. Pyruvate + D-Glyceraldehyde 3-phosphate <=> 1-Deoxy-D-xylulose 5-phosphate + CO2 (R05636, EC 2.2.1.7). Catalysed by 1-deoxy-D-xylulose-5-phosphate synthase: dxs (ECRM13516_0403).
2) 1-Deoxy-D-xylulose 5-phosphate <=> 2-C-Methyl-D-erythritol 4-phosphate. 2-C-Methyl-D-erythritol 4-phosphate + NADP+ <=> 1-Deoxy-D-xylulose 5-phosphate + NADPH + H+ (R05688, EC 1.1.1.267). Catalysed by 1-deoxy-D-xylulose-5-phosphate reductoisomerase: yaeM (ECRM13516_0182).
3) 2-C-Methyl-D-erythritol 4-phosphate <=> 4-(Cytidine 5'-diphospho)-2-C-methyl-D-erythritol. 2-C-Methyl-D-erythritol 4-phosphate + CTP <=> 4-(Cytidine 5'-diphospho)-2-C-methyl-D-erythritol + Diphosphate (R05633, EC 2.7.7.60). Catalysed by 2-C-methyl-D-erythritol 4-phosphate cytidylyltransferase: ispD (ECRM13516_3464).
4) 4-(Cytidine 5'-diphospho)-2-C-methyl-D-erythritol <=> 2-Phospho-4-(cytidine 5'-diphospho)-2-C-methyl-D-erythritol. 4-(Cytidine 5'-diphospho)-2-C-methyl-D-erythritol + ATP <=> 2-Phospho-4-(cytidine 5'-diphospho)-2-C-methyl-D-erythritol + ADP (R05634, EC 2.7.1.148). Catalysed by 4-diphosphocytidyl-2-C-methyl-D-erythritol kinase: ipk (ECRM13516_1535).
5) 2-Phospho-4-(cytidine 5'-diphospho)-2-C-methyl-D-erythritol <=> 2-C-Methyl-D-erythritol 2,4-cyclodiphosphate. 2-Phospho-4-(cytidine 5'-diphospho)-2-C-methyl-D-erythritol <=> 2-C-Methyl-D-erythritol 2,4-cyclodiphosphate + CMP (R05637, EC 4.6.1.12). Catalysed by 2-C-methyl-D-erythritol 2,4-cyclodiphosphate synthase: ispF (ECRM13516_3463).
6) 2-C-Methyl-D-erythritol 2,4-cyclodiphosphate <=> 1-Hydroxy-2-methyl-2-butenyl 4-diphosphate. 2-C-Methyl-D-erythritol 2,4-cyclodiphosphate + 2 Reduced ferredoxin <=> 1-Hydroxy-2-methyl-2-butenyl 4-diphosphate + H2O + 2 Oxidized ferredoxin (R08689, EC 1.17.7.1). Catalysed by (E)-4-hydroxy-3-methylbut-2-enyl-diphosphate synthase: ispG (ECRM13516_3201). Alternatively: 1-Hydroxy-2-methyl-2-butenyl 4-diphosphate + H2O + Oxidized flavodoxin <=> 2-C-Methyl-D-erythritol 2,4-cyclodiphosphate + Reduced flavodoxin (R10859, EC 1.17.7.3). Catalysed by (E)-4-hydroxy-3-methylbut-2-enyl-diphosphate synthase: ispG.
7) 1-Hydroxy-2-methyl-2-butenyl 4-diphosphate <=> Isopentenyl diphosphate. 1-Hydroxy-2-methyl-2-butenyl 4-diphosphate + 2 Reduced ferredoxin + 2 H+ <=> Isopentenyl diphosphate + 2 Oxidized ferredoxin + H2O (R05884, EC 1.17.7.4). Catalysed by 4-hydroxy-3-methylbut-2-en-1-yl diphosphate reductase: ispH (ECRM13516_0027).
8) Isopentenyl diphosphate <=> Dimethylallyl diphosphate (R01123, EC 5.3.3.2). Catalysed by isopentenyl-diphosphate Delta-isomerase: ECRM13516_3608.

Siroheme biosynthesis, glutamyl-tRNA => siroheme (module M00846, complete in this genome)
1) L-Glutamyl-tRNA(Glu) <=> (S)-4-Amino-5-oxopentanoate. Reaction R04109 (hemA), as in step 2 of module M00121.
2) (S)-4-Amino-5-oxopentanoate <=> 5-Aminolevulinate. Reaction R02272 (hemL), as in step 3 of module M00121.
3) 5-Aminolevulinate <=> Porphobilinogen. Reaction R00036 (hemB), as in step 4 of module M00121.
4) Porphobilinogen <=> Hydroxymethylbilane. Reaction R00084 (hemC), as in step 5 of module M00121.
5) Hydroxymethylbilane <=> Uroporphyrinogen III. Reaction R03165 (hemD), as in step 6 of module M00121.
6) Uroporphyrinogen III <=> Precorrin 2. 2 S-Adenosyl-L-methionine + Uroporphyrinogen III <=> 2 S-Adenosyl-L-homocysteine + Precorrin 2 (R03194, EC 2.1.1.107). Catalysed by uroporphyrin-III C-methyltransferase / precorrin-2 dehydrogenase / sirohydrochlorin ferrochelatase: cysG (ECRM13516_4114); uroporphyrin-III C-methyltransferase: hemX (ECRM13516_4650).
7) Precorrin 2 <=> Sirohydrochlorin. Precorrin 2 + NAD+ <=> Sirohydrochlorin + NADH + H+ (R03947, EC 1.3.1.76). Catalysed by uroporphyrin-III C-methyltransferase / precorrin-2 dehydrogenase / sirohydrochlorin ferrochelatase: cysG.
8) Sirohydrochlorin <=> Siroheme. Siroheme + 2 H+ <=> Fe2+ + Sirohydrochlorin (R02864, EC 4.99.1.4). Catalysed by uroporphyrin-III C-methyltransferase / precorrin-2 dehydrogenase / sirohydrochlorin ferrochelatase: cysG.

Ubiquinone biosynthesis, O2-independent, prokaryotes, chorismate (+ polyprenyl-PP) => ubiquinol (module M00989, complete in this genome)
1) Chorismate <=> 4-Hydroxybenzoate. Reaction R01302 (ubiC), as in step 1 of module M00117.
2) 4-Hydroxybenzoate + all-trans-Polyprenyl diphosphate <=> 4-Hydroxy-3-polyprenylbenzoate. Reaction R05000 (ubiA), as in step 2 of module M00117.
3) 4-Hydroxy-3-polyprenylbenzoate <=> 2-Polyprenylphenol. Reaction R04985 (yigC, ubiX, ECRM13516_3456), as in step 3 of module M00117.
4) 2-Polyprenylphenol <=> 2-Polyprenyl-6-hydroxyphenol. 2-Polyprenylphenol + Prephenate + Acceptor <=> 2-Polyprenyl-6-hydroxyphenol + Phenylpyruvate + CO2 + Reduced acceptor (R13439, EC 1.97.1.15). Catalysed by 2-(all-trans-polyprenyl)phenol 6-hydroxylase (prephenate) UbiU: yhbU (ECRM13516_3921); 2-(all-trans-polyprenyl)phenol 6-hydroxylase (prephenate) UbiV: yhbV (ECRM13516_3922).
5) 2-Polyprenyl-6-hydroxyphenol <=> 2-Polyprenyl-6-methoxyphenol. Reaction R08769 (ubiG), as in step 5 of module M00117.
6) 2-Polyprenyl-6-methoxyphenol <=> 2-Methoxy-6-all-trans-polyprenyl-1,4-benzoquinol. 2-Polyprenyl-6-methoxyphenol + Prephenate + Acceptor <=> 2-Methoxy-6-all-trans-polyprenyl-1,4-benzoquinol + Phenylpyruvate + CO2 + Reduced acceptor (R13440, EC 1.97.1.15). Catalysed by 2-(all-trans-polyprenyl)phenol 6-hydroxylase (prephenate) UbiU: yhbU; 2-(all-trans-polyprenyl)phenol 6-hydroxylase (prephenate) UbiV: yhbV.
7) 2-Methoxy-6-all-trans-polyprenyl-1,4-benzoquinol <=> 5-Methoxy-2-methyl-3-(all-trans-polyprenyl)benzene-1,4-diol. Reaction R09737 (ubiE), as in step 7 of module M00117.
8) 5-Methoxy-2-methyl-3-(all-trans-polyprenyl)benzene-1,4-diol <=> 3-Demethylubiquinol. 5-Methoxy-2-methyl-3-(all-trans-polyprenyl)benzene-1,4-diol + Prephenate + Acceptor <=> 3-Demethylubiquinol + Phenylpyruvate + CO2 + Reduced acceptor (R13441, EC 1.97.1.15). Catalysed by 2-(all-trans-polyprenyl)phenol 6-hydroxylase (prephenate) UbiU: yhbU; 2-(all-trans-polyprenyl)phenol 6-hydroxylase (prephenate) UbiV: yhbV.
9) 3-Demethylubiquinol <=> Ubiquinol. Reaction R12657 (ubiG), as in step 9 of module M00117.

Shikimate pathway, phosphoenolpyruvate + erythrose-4P => chorismate (module M00022, complete in this genome)
1) Phosphoenolpyruvate + D-Erythrose 4-phosphate <=> 2-Dehydro-3-deoxy-D-arabino-heptonate 7-phosphate. Phosphoenolpyruvate + D-Erythrose 4-phosphate + H2O <=> 2-Dehydro-3-deoxy-D-arabino-heptonate 7-phosphate + Orthophosphate (R01826, EC 2.5.1.54). Catalysed by 3-deoxy-7-phosphoheptulonate synthase: aroG (ECRM13516_0724), aroH (ECRM13516_2106), aroF (ECRM13516_3283).
2) 2-Dehydro-3-deoxy-D-arabino-heptonate 7-phosphate <=> 3-Dehydroquinate. 2-Dehydro-3-deoxy-D-arabino-heptonate 7-phosphate <=> 3-Dehydroquinate + Orthophosphate (R03083, EC 4.2.3.4). Catalysed by 3-dehydroquinate synthase: aroB (ECRM13516_4129).
3) 3-Dehydroquinate <=> 3-Dehydroshikimate. 3-Dehydroquinate <=> 3-Dehydroshikimate + H2O (R03084, EC 4.2.1.10). Catalysed by 3-dehydroquinate dehydratase I: aroD (ECRM13516_2093).
4) 3-Dehydroshikimate <=> Shikimate. Shikimate + NADP+ <=> 3-Dehydroshikimate + NADPH + H+ (R02413, EC 1.1.1.25, 1.1.1.282). Catalysed by shikimate dehydrogenase: aroE_2 (ECRM13516_4039); quinate/shikimate dehydrogenase: aroE (ECRM13516_2092).
5) Shikimate <=> Shikimate 3-phosphate. ATP + Shikimate <=> ADP + Shikimate 3-phosphate (R02412, EC 2.7.1.71). Catalysed by shikimate kinase: aroL (ECRM13516_0366), aroK (ECRM13516_4130).
6) Shikimate 3-phosphate <=> 5-O-(1-Carboxyvinyl)-3-phosphoshikimate. Phosphoenolpyruvate + Shikimate 3-phosphate <=> Orthophosphate + 5-O-(1-Carboxyvinyl)-3-phosphoshikimate (R03460, EC 2.5.1.19). Catalysed by 3-phosphoshikimate 1-carboxyvinyltransferase: aroA (ECRM13516_0948).
7) 5-O-(1-Carboxyvinyl)-3-phosphoshikimate <=> Chorismate. 5-O-(1-Carboxyvinyl)-3-phosphoshikimate <=> Chorismate + Orthophosphate (R01714, EC 4.2.3.5). Catalysed by chorismate synthase: aroC (ECRM13516_3031).

Tryptophan biosynthesis, chorismate => tryptophan (module M00023, complete in this genome)
1) Chorismate <=> Anthranilate. Chorismate + Ammonia <=> Anthranilate + Pyruvate + H2O (R00985, EC 4.1.3.27). Catalysed by anthranilate synthase component I: trpE (ECRM13516_1648); anthranilate synthase/phosphoribosyltransferase: trpD (ECRM13516_1647). Alternatively: Chorismate + L-Glutamine <=> Anthranilate + Pyruvate + L-Glutamate (R00986, EC 4.1.3.27). Catalysed by anthranilate synthase component I: trpE; anthranilate synthase/phosphoribosyltransferase: trpD.
2) Anthranilate <=> N-(5-Phospho-D-ribosyl)anthranilate. N-(5-Phospho-D-ribosyl)anthranilate + Diphosphate <=> Anthranilate + 5-Phospho-alpha-D-ribose 1-diphosphate (R01073, EC 2.4.2.18). Catalysed by anthranilate synthase/phosphoribosyltransferase: trpD.
3) N-(5-Phospho-D-ribosyl)anthranilate <=> 1-(2-Carboxyphenylamino)-1-deoxy-D-ribulose 5-phosphate (R03509, EC 5.3.1.24). Catalysed by indole-3-glycerol phosphate synthase / phosphoribosylanthranilate isomerase: trpC (ECRM13516_1646).
4) 1-(2-Carboxyphenylamino)-1-deoxy-D-ribulose 5-phosphate <=> Indoleglycerol phosphate. 1-(2-Carboxyphenylamino)-1-deoxy-D-ribulose 5-phosphate <=> Indoleglycerol phosphate + CO2 + H2O (R03508, EC 4.1.1.48). Catalysed by indole-3-glycerol phosphate synthase / phosphoribosylanthranilate isomerase: trpC.
5) Indoleglycerol phosphate <=> L-Tryptophan. L-Serine + Indoleglycerol phosphate <=> L-Tryptophan + D-Glyceraldehyde 3-phosphate + H2O (R02722, EC 4.2.1.20). Catalysed by tryptophan synthase alpha chain: trpA (ECRM13516_1644); tryptophan synthase beta chain: trpB (ECRM13516_1645).

Glyoxylate cycle (module M00012, complete in this genome)
1) Acetyl-CoA + Oxaloacetate <=> Citrate. Citrate + CoA <=> Acetyl-CoA + H2O + Oxaloacetate (R00351, EC 2.3.3.1, 2.3.3.5). Catalysed by citrate synthase: gltA (ECRM13516_0678); 2-methylcitrate synthase: prpC (ECRM13516_0310).
2) Citrate <=> cis-Aconitate. Citrate <=> cis-Aconitate + H2O (R01325, EC 4.2.1.3). Catalysed by aconitate hydratase: ybhJ (ECRM13516_0743), acnA (ECRM13516_1662); aconitate hydratase 2 / 2-methylisocitrate dehydratase: acnB (ECRM13516_0123).
3) cis-Aconitate <=> Isocitrate. Isocitrate <=> cis-Aconitate + H2O (R01900, EC 4.2.1.3). Catalysed by aconitate hydratase: ybhJ, acnA; aconitate hydratase 2 / 2-methylisocitrate dehydratase: acnB.
4) Isocitrate <=> Glyoxylate. Isocitrate <=> Succinate + Glyoxylate (R00479, EC 4.1.3.1). Catalysed by isocitrate/methylisocitrate lyase: aceA (ECRM13516_4874).
5) Acetyl-CoA + Glyoxylate <=> (S)-Malate. (S)-Malate + CoA <=> Acetyl-CoA + H2O + Glyoxylate (R00472, EC 2.3.3.9). Catalysed by malate synthase: glcB (ECRM13516_3739), aceB (ECRM13516_4873).
6) (S)-Malate <=> Oxaloacetate. (S)-Malate + NAD+ <=> Oxaloacetate + NADH + H+ (R00342, EC 1.1.1.37). Catalysed by malate dehydrogenase: mdh (ECRM13516_3993).

Threonine biosynthesis, aspartate => homoserine => threonine (module M00018, complete in this genome)
1) L-Aspartate <=> 4-Phospho-L-aspartate. ATP + L-Aspartate <=> ADP + 4-Phospho-L-aspartate (R00480, EC 2.7.2.4). Catalysed by aspartate kinase: lysC (ECRM13516_4894); bifunctional aspartokinase / homoserine dehydrogenase 1: thrA (ECRM13516_0002); bifunctional aspartokinase / homoserine dehydrogenase 2: metL (ECRM13516_4793).
2) 4-Phospho-L-aspartate <=> L-Aspartate 4-semialdehyde. L-Aspartate 4-semialdehyde + Orthophosphate + NADP+ <=> 4-Phospho-L-aspartate + NADPH + H+ (R02291, EC 1.2.1.11). Catalysed by aspartate-semialdehyde dehydrogenase: asd (ECRM13516_4182).
3) L-Aspartate 4-semialdehyde <=> L-Homoserine. L-Homoserine + NAD+ <=> L-Aspartate 4-semialdehyde + NADH + H+ (R01773, EC 1.1.1.3). Catalysed by bifunctional aspartokinase / homoserine dehydrogenase 1: thrA; bifunctional aspartokinase / homoserine dehydrogenase 2: metL. Alternatively: L-Homoserine + NADP+ <=> L-Aspartate 4-semialdehyde + NADPH + H+ (R01775, EC 1.1.1.3). Catalysed by bifunctional aspartokinase / homoserine dehydrogenase 1: thrA; bifunctional aspartokinase / homoserine dehydrogenase 2: metL.
4) L-Homoserine <=> O-Phospho-L-homoserine. ATP + L-Homoserine <=> ADP + O-Phospho-L-homoserine (R01771, EC 2.7.1.39). Catalysed by homoserine kinase: thrB (ECRM13516_0003).
5) O-Phospho-L-homoserine <=> L-Threonine. O-Phospho-L-homoserine + H2O <=> L-Threonine + Orthophosphate (R01466, EC 4.2.3.1). Catalysed by threonine synthase: thrC (ECRM13516_0004).

Pantothenate biosynthesis, valine/L-aspartate => pantothenate (module M00119, complete in this genome)
1) L-Valine <=> 3-Methyl-2-oxobutanoic acid. Reaction R01214 (ilvE), as in step 5 of module M00019.
2) 3-Methyl-2-oxobutanoic acid <=> 2-Dehydropantoate. 5,10-Methylenetetrahydrofolate + 3-Methyl-2-oxobutanoic acid + H2O <=> Tetrahydrofolate + 2-Dehydropantoate (R01226, EC 2.1.2.11). Catalysed by 3-methyl-2-oxobutanoate hydroxymethyltransferase: panB (ECRM13516_0142).
3) 2-Dehydropantoate <=> (R)-Pantoate. (R)-Pantoate + NADP+ <=> 2-Dehydropantoate + NADPH + H+ (R02472, EC 1.1.1.169). Catalysed by 2-dehydropantoate 2-reductase: apbA (ECRM13516_0408).
4) New starting compound: L-Aspartate <=> beta-Alanine. L-Aspartate <=> beta-Alanine + CO2 (R00489, EC 4.1.1.11, 4.1.1.15). Catalysed by aspartate 1-decarboxylase: panD (ECRM13516_0137); glutamate decarboxylase: gadB (ECRM13516_1857), gadA (ECRM13516_4305).
